Cardiolipin Biosynthesis CL(18:4(6Z,9Z,12Z,15Z)/20:4(5Z,8Z,11Z,14Z)/18:2(9Z,12Z)/18:1(9Z)) (SMP0335610, PW341345)

Organism: Mus musculus
Category: Metabolite Pathway / Metabolic
Propagated by homology from PW251788

Summary
Cardiolipin (CL) is an important component of the inner mitochondrial membrane where it constitutes about 20% of the total lipid composition. It is essential for the optimal function of numerous enzymes that are involved in mitochondrial energy metabolism (Wikipedia). Cardiolipin biosynthesis occurs mainly in the mitochondria, but there also exists an alternative synthesis route for CDP-diacylglycerol that takes place in the endoplasmic reticulum. This second route may supplement this pathway. All membrane-localized enzymes are coloured dark green in the image. First, dihydroxyacetone phosphate (or glycerone phosphate) from glycolysis is used by the cytosolic enzyme glycerol-3-phosphate dehydrogenase [NAD(+)] to synthesize sn-glycerol 3-phosphate. Second, the mitochondrial outer membrane enzyme glycerol-3-phosphate acyltransferase esterifies an acyl-group to the sn-1 position of sn-glycerol 3-phosphate to form 1-acyl-sn-glycerol 3-phosphate (lysophosphatidic acid or LPA). Third, the enzyme 1-acyl-sn-glycerol-3-phosphate acyltransferase converts LPA into phosphatidic acid (PA or 1,2-diacyl-sn-glycerol 3-phosphate) by esterifying an acyl-group to the sn-2 position of the glycerol backbone. PA is then transferred to the inner mitochondrial membrane to continue cardiolipin synthesis. Fourth, magnesium-dependent phosphatidate cytidylyltransferase catalyzes the conversion of PA into CDP-diacylglycerol. Fifth, CDP-diacylglycerol--glycerol-3-phosphate 3-phosphatidyltransferase synthesizes phosphatidylglycerophosphate (PGP). Sixth, phosphatidylglycerophosphatase and protein-tyrosine phosphatase dephosphorylates PGP to form phosphatidylglycerol (PG). Last, cardiolipin synthase catalyzes the synthesis of cardiolipin by transferring a phosphatidyl group from a second CDP-diacylglycerol to PG. It requires a divalent metal cation cofactor.

Reactions among these elements
1. Dihydroxyacetone phosphate + NADH => Glycerol 3-phosphate + NAD; catalysed by Glycerol-3-phosphate dehydrogenase [NAD(+)], cytoplasmic (Gpd1)
2. Stearidonoyl-CoA + Glycerol 3-phosphate => Coenzyme A + LysoPA(18:4(6Z,9Z,12Z,15Z)/0:0); catalysed by Glycerol-3-phosphate acyltransferase (Gpam)
3. LysoPA(18:4(6Z,9Z,12Z,15Z)/0:0) + Arachidonyl-CoA => Coenzyme A + PA(18:4(6Z,9Z,12Z,15Z)/20:4(5Z,8Z,11Z,14Z)); catalysed by 1-Acyl-sn-glycerol-3-phosphate acyltransferase epsilon

Proteins
Glycerol-3-phosphate dehydrogenase [NAD(+)], cytoplasmic (Gpd1, P13707); Glycerol-3-phosphate dehydrogenase [NAD(+)], cytoplasmic (Gpd1, Q5DTS5); 1-Acyl-sn-glycerol-3-phosphate acyltransferase epsilon (Agpat5, Q9D1E8); 1-acyl-sn-glycerol-3-phosphate acyltransferase epsilon (Agpat5, Q8CGN6); Phosphatidate cytidylyltransferase 2 (Cds2, Q99L43); Phosphatidate cytidylyltransferase 2 (Cds2, Q6NSU1); CDP-diacylglycerol--glycerol-3-phosphate 3-phosphatidyltransferase, mitochondrial (Pgs1, Q8BHF7); CDP-diacylglycerol--glycerol-3-phosphate 3-phosphatidyltransferase, mitochondrial (Pgs1, Q8R4R7); Phosphatidylglycerophosphatase and protein-tyrosine phosphatase 1 (Ptpmt1, Q66GT5); Phosphatidylglycerophosphatase and protein-tyrosine phosphatase 1 (Ptpmt1, Q9D622); Glycerol-3-phosphate acyltransferase; Cardiolipin synthase

Genes in the diagram
Gpam, Crls1

Metabolites
Arachidonyl-CoA; CDP-DG(18:2(9Z,12Z)/18:1(9Z)); Coenzyme A; Cytidine monophosphate; Cytidine triphosphate; Dihydroxyacetone phosphate; Glycerol 3-phosphate; Hydrogen Ion; LysoPA(18:4(6Z,9Z,12Z,15Z)/0:0); NAD; NADH; PA(18:4(6Z,9Z,12Z,15Z)/20:4(5Z,8Z,11Z,14Z)); PG(16:0/16:0); Phosphate; Pyrophosphate; Stearidonoyl-CoA; Water

References
PMID 3027100, PMID 3755721, PMID 3015943, PMID 1721057, PMID 16682971, PMID 16141072